AGORA2 Escherichia coli DEC13E: Pyrimidine synthesis
Organism: Escherichia coli DEC13E
23 reactions and 20 genes.

1. Carbamoyl-Phosphate Synthase (Glutamine-Hydrolysing), EC 6.3.5.5
   2 ATP + L-glutamine + H2O + Bicarbonate → 2 ADP + Carbamoyl phosphate + L-glutamate + 2 H+ + phosphate  (cytosol)
   Genes: 868200.3.50_4.peg or 868200.3.51_1.peg

2. aspartate carbamoyltransferase, EC 2.1.3.2
   L-aspartate + Carbamoyl phosphate → N-Carbamoyl-L-aspartate + H+ + phosphate  (cytosol)
   Genes: 868200.3.4717_5.peg

3. Dihydroorotase, EC 3.5.2.3
   (S)-dihydroorotate + H2O ⇌ N-Carbamoyl-L-aspartate + H+  (cytosol)
   Genes: 868200.3.1270_6.peg

4. CTP Synthase (Glutamine), EC 6.3.4.2
   ATP + L-glutamine + H2O + UTP → ADP + CTP + L-glutamate + 2 H+ + phosphate  (cytosol)
   Genes: 868200.3.3123_19.peg

5. dihydoorotic acid dehydrogenase (quinone8), EC 1.3.5.2
   (S)-dihydroorotate + Ubiquinone-8 → Orotate + Ubiquinol-8  (cytosol)
   Genes: 868200.3.1149_12.peg

6. Orotidine-5-phosphate pyrophosphate phosphoribosyltransferase, EC 2.4.2.10
   Orotate + 5-Phospho-alpha-D-ribose 1-diphosphate → Orotidine 5-phosphate + Diphosphate  (cytosol)
   Genes: 868200.3.4076_13.peg

7. Orotidine-5-Phosphate Decarboxylase, EC 4.1.1.23
   H+ + Orotidine 5-phosphate → CO2 + UMP  (cytosol)
   Genes: 868200.3.1499_14.peg

8. dihydroorotic acid (menaquinone-8), EC 1.3.5.2
   (S)-dihydroorotate + Menaquinone 8 → Menaquinol 8 + Orotate  (cytosol)
   Genes: 868200.3.1149_12.peg

9. Uridine Kinase (ATP:Uridine), EC 2.7.1.213, 2.7.1.48
   ATP + Uridine → ADP + H+ + UMP  (cytosol)
   Genes: BD77_RS11650 or WP_001295424.1 or (BD77_RS08025 or WP_000808376.1)

10. cytidine kinase (dCTP:Cytidine), EC 2.7.1.48
   Cytidine + dCTP → CMP + dCDP + H+  (cytosol)
   Genes: BD77_RS11650 or (WP_000808376.1 or BD77_RS08025)

11. cytidine kinase (dUTP:Cytidine), EC 2.7.1.48
   Cytidine + dUTP → CMP + dUDP + H+  (cytosol)
   Genes: BD77_RS11650 or (BD77_RS08025 or WP_000808376.1)

12. cytidine kinase (dATP:Cytidine), EC 2.7.1.48
   Cytidine + dATP → CMP + dADP + H+  (cytosol)
   Genes: BD77_RS11650 or (BD77_RS08025 or WP_000808376.1)

13. cytidine kinase (dGTP:Cytidine), EC 2.7.1.48
   Cytidine + dGTP → CMP + dGDP + H+  (cytosol)
   Genes: BD77_RS11650 or (BD77_RS08025 or WP_000808376.1)

14. cytidine kinase (dTTP:Cytidine), EC 2.7.1.48
   Cytidine + dTTP → CMP + dTDP + H+  (cytosol)
   Genes: BD77_RS11650 or (WP_000808376.1 or BD77_RS08025)

15. uridine kinase (GTP:Uridine), EC 2.7.1.48
   GTP + Uridine → GDP + H+ + UMP  (cytosol)
   Genes: BD77_RS11650 or WP_001295424.1 or (WP_000808376.1 or BD77_RS08025)

16. uridine kinase (ITP:Uridine), EC 2.7.1.48
   ITP(3-) + Uridine → H+ + IDP(3-) + UMP  (cytosol)
   Genes: BD77_RS11650 or WP_001295424.1 or (BD77_RS08025 or WP_000808376.1)

17. uridine kinase (UTP:Uridine), EC 2.7.1.48
   Uridine + UTP → H+ + UDP + UMP  (cytosol)
   Genes: BD77_RS11650 or (BD77_RS08025 or WP_000808376.1)

18. uridine kinase (dCTP:Uridine), EC 2.7.1.48
   dCTP + Uridine → dCDP + H+ + UMP  (cytosol)
   Genes: BD77_RS11650 or (WP_000808376.1 or BD77_RS08025)

19. uridine kinase (dUTP:Uridine), EC 2.7.1.48
   dUTP + Uridine → dUDP + H+ + UMP  (cytosol)
   Genes: BD77_RS11650 or (WP_000808376.1 or BD77_RS08025)

20. uridine kinase (dATP:Uridine), EC 2.7.1.48
   dATP + Uridine → dADP + H+ + UMP  (cytosol)
   Genes: BD77_RS11650 or (WP_000808376.1 or BD77_RS08025)

21. uridine kinase (dGTP:Uridine), EC 2.7.1.48
   dGTP + Uridine → dGDP + H+ + UMP  (cytosol)
   Genes: BD77_RS11650 or (WP_000808376.1 or BD77_RS08025)

22. uridine kinase (dTTP:Uridine), EC 2.7.1.48
   dTTP + Uridine → dTDP + H+ + UMP  (cytosol)
   Genes: BD77_RS11650 or (BD77_RS08025 or WP_000808376.1)

23. yUMP synthetase, EC 4.2.1.70
   alpha-D-Ribose 5-phosphate + uracil ⇌ H2O + Pseudouridine 5-phosphate  (cytosol)
   Genes: (BD77_RS06025 and BD77_RS10215) or (BD77_RS22130 and BD77_RS11110 and BD77_RS08975 and BD77_RS16535 and BD77_RS16290 and BD77_RS15680)